One subsystem of AUG25_reduced_model_CF_ZeLa_P6_Bio17 (LewisLabUCSD/iCHO3K), a genome-scale metabolic model of an organism or community that the file does not name: 821 reactions and 175 genes (part 1 of 5).

1. 2-Hydroxyphenylacetate Proton Symport, Cytosol
   H+ [cytosol] + 2-hydroxyphenylacetate [cytosol] <=> H+ [extracellular space] + 2-hydroxyphenylacetate [extracellular space]
   Genes: Slc16a7 or Slc16a1 or Slc16a3 or Slc16a8 or Slc16a14

2. 3,4-Dihydroxyphenylethyleneglycol transport (diffusion)
   3,4-dihydroxyphenylethyleneglycol [cytosol] <=> 3,4-dihydroxyphenylethyleneglycol [extracellular space]

3. 3,4-Dihydroxy-L-phenylalanine transport
   3,4-dihydroxy-l-phenylalanine; L-Dopa [extracellular space] <=> 3,4-dihydroxy-l-phenylalanine; L-Dopa [cytosol]
   Genes: Slc16a10

4. exit of hydroxy-proline across the basolateral surface of enterocytes
   trans 4 hydroxy l proline c5h9no3 [cytosol] + sodium [extracellular space] <=> sodium [cytosol] + trans 4 hydroxy l proline c5h9no3 [extracellular space]
   Genes: Slc1a4

5. 5-Methyltetrahydrofolate transport via receptor binding and protolysis
   5-methyltetrahydrofolate [extracellular space] <=> 5-methyltetrahydrofolate [cytosol]
   Genes: Folr1

6. 5-methyltetrahydrofolate transport via anion exchange
   hydroxide ion ho [cytosol] + 5-methyltetrahydrofolate [extracellular space] <=> 5-methyltetrahydrofolate [cytosol] + hydroxide ion ho [extracellular space]
   Genes: Slc19a1

7. folate transport via anion exchange
   hydroxide ion ho [cytosol] + folate [extracellular space] <=> hydroxide ion ho [extracellular space] + folate [cytosol]
   Genes: Slc19a1

8. Folate Transport by ABCa11
   atp c10h12n5o13p3 [cytosol] + h2o [cytosol] + folate [cytosol] => H+ [cytosol] + phosphate [cytosol] + adp c10h12n5o10p2 [cytosol] + folate [extracellular space]
   Genes: Abcc1 or Abcc2 or Abcb4 or Abcc4 or Abcc5 or Abcg2

9. Transport of 5-oxoprolinate
   2 sodium [extracellular space] + 5-oxoproline [extracellular space] <=> 5-oxoproline [cytosol] + 2 sodium [cytosol]

10. 4-aminobutyrate reversible transport in via proton symport
   H+ [extracellular space] + 4-aminobutanoate [extracellular space] <=> H+ [cytosol] + 4-aminobutanoate [cytosol]
   Genes: LOC100765800 or LOC100766093

11. acetyl-coa transport
   acetyl-coa [cytosol] <=> acetyl-coa [Golgi apparatus]
   Genes: Slc33a1

12. acetone transport via proton symport
   H+ [extracellular space] + Acetone [extracellular space] <=> H+ [cytosol] + Acetone [cytosol]
   Genes: Slc16a1 or Slc16a3 or Slc16a7

13. adenine reversible transport, cytosol
   adenine [extracellular space] <=> adenine [cytosol]
   Genes: Slc29a2 or LOC100754792

14. adenosine facilated transport in cytosol
   adenosine [extracellular space] <=> adenosine [cytosol]
   Genes: Slc29a2 or LOC100754792

15. 1-Alkyl 2-Acylglycerol 3-Phosphocholine Transport
   atp c10h12n5o13p3 [cytosol] + h2o [cytosol] + 1-alkyl 2-lysoglycerol 3-phosphocholine [cytosol] => H+ [cytosol] + phosphate [cytosol] + adp c10h12n5o10p2 [cytosol] + 1-alkyl 2-lysoglycerol 3-phosphocholine [extracellular space]
   Genes: Abcb4 or Abca1 or Atp8b1 or Atp8b2 or Atp10a

16. B-alanine secretion via secretory vesicle (ATP driven)
   atp c10h12n5o13p3 [cytosol] + h2o [cytosol] + 3 beta-alanine [cytosol] => H+ [cytosol] + phosphate [cytosol] + adp c10h12n5o10p2 [cytosol] + 3 beta-alanine [extracellular space]
   Genes: Slc32a1

17. BiGGEx09
   hyaluronan [extracellular space] => hyaluronan [cytosol]

18. Biotin reversible transport via proton symport
   H+ [extracellular space] + biotin [extracellular space] <=> H+ [cytosol] + biotin [cytosol]
   Genes: Slc16a1

19. Biotin transport via sodium symport
   atp c10h12n5o13p3 [cytosol] + h2o [cytosol] + 2 sodium [extracellular space] + biotin [extracellular space] => H+ [cytosol] + phosphate [cytosol] + adp c10h12n5o10p2 [cytosol] + 2 sodium [cytosol] + biotin [cytosol]
   Genes: Slc5a6

20. cAMP transport (ATP-dependent)
   atp c10h12n5o13p3 [cytosol] + h2o [cytosol] + camp c10h11n5o6p [cytosol] => H+ [cytosol] + phosphate [cytosol] + adp c10h12n5o10p2 [cytosol] + camp c10h11n5o6p [extracellular space]
   Genes: Abcc4 or Abcc5

21. Transport by Ent1/Ent2 into Extracellular Space
   7,8-dihydrobiopterin [extracellular space] <=> 7,8-dihydrobiopterin [cytosol]
   Genes: Slc29a2 or LOC100754792

22. Transport of 5-S-Glutathionyl-Dopamine
   atp c10h12n5o13p3 [cytosol] + h2o [cytosol] + 5-s-glutathionyl-dopamine [cytosol] => H+ [cytosol] + phosphate [cytosol] + adp c10h12n5o10p2 [cytosol] + 5-s-glutathionyl-dopamine [extracellular space]
   Genes: Ralbp1 or Abcc1

23. Transport of 5-S-Glutathionyl-L-Dopa
   atp c10h12n5o13p3 [cytosol] + h2o [cytosol] + 5-s-glutathionyl-l-dopa [cytosol] => H+ [cytosol] + phosphate [cytosol] + adp c10h12n5o10p2 [cytosol] + 5-s-glutathionyl-l-dopa [extracellular space]
   Genes: Ralbp1 or Abcc1

24. Transport (ATP-Dependent) into Extracellular Space
   atp c10h12n5o13p3 [cytosol] + h2o [cytosol] + 18r-hepe [cytosol] => H+ [cytosol] + phosphate [cytosol] + adp c10h12n5o10p2 [cytosol] + 18r-hydroxy-5z,8z,11z,14z,16e-eicosapentaenoic acid [extracellular space]
   Genes: Abcc4 or Abcc1

25. cGMP transport (ATP-dependent)
   atp c10h12n5o13p3 [cytosol] + h2o [cytosol] + 3',5'-cyclic gmp [cytosol] => H+ [cytosol] + phosphate [cytosol] + adp c10h12n5o10p2 [cytosol] + 3',5'-cyclic gmp [extracellular space]
   Genes: Abcc4 or Abcc5

26. ABC bile acid transporter
   atp c10h12n5o13p3 [cytosol] + h2o [cytosol] + cholate c [cytosol] => H+ [cytosol] + phosphate [cytosol] + adp c10h12n5o10p2 [cytosol] + cholate c [extracellular space]
   Genes: Abcc3 or Abcb11

27. hydrolysis of cholesterol ester by cholesterol esterase, EC 3.1.1.13
   h2o + cholesterol ester => H+ + chsterol c + rtotal c  (extracellular space)
   Genes: Lipa

28. Choline uniport
   H+ [cytosol] + choline c5h14no [extracellular space] <=> H+ [extracellular space] + choline c5h14no [cytosol]
   Genes: Slc22a2 or Slc44a2

29. citrate transport via sodium symport (1:3)
   3 sodium [extracellular space] + citrate [extracellular space] <=> citrate [cytosol] + 3 sodium [cytosol]
   Genes: Slc13a2 or Slc13a3

30. CO2 transporter via diffusion
   co2 [extracellular space] <=> co2 [cytosol]
   Genes: Aqp1

31. Transport of q10
   ubiquinone-10 [extracellular space] <=> ubiquinone-10 [cytosol]

32. CO transporter via diffusion
   carbon monoxide [cytosol] <=> carbon monoxide [extracellular space]

33. cytosine transport via facilated diffusion
   cytosine [extracellular space] <=> cytosine [cytosol]
   Genes: Slc29a2

34. chondroitin sulfate A transport, golgi to extracellular
   chondroitin sulfate a (galnac4s-glca) proteoglycan [Golgi apparatus] => chondroitin sulfate a (galnac4s-glca) proteoglycan [extracellular space]

35. chondroitin sulfate C transport, golgi to extracellular
   chondroitin sulfate c (galnac6s-glca) proteoglycan [Golgi apparatus] => chondroitin sulfate c (galnac6s-glca) proteoglycan [extracellular space]

36. chondroitin sulfate D transport, golgi to extracellular
   chondroitin sulfate d (glcnac6s-glca2s) proteoglycan [Golgi apparatus] => chondroitin sulfate d (glcnac6s-glca2s) proteoglycan [extracellular space]

37. chondroitin sulfate E transport, golgi to extracellular
   chondroitin sulfate e (galnac4,6dis-glca) proteoglycan [Golgi apparatus] => chondroitin sulfate e (galnac4,6dis-glca) proteoglycan [extracellular space]

38. L-cystine/L-glutamate exchanger
   l-glutamate(1-) [cytosol] + l-cystine [extracellular space] <=> l-cystine [cytosol] + l-glutamate(1-) [extracellular space]
   Genes: Slc7a11 and Slc3a2

39. cytidine facilated transport in cytosol
   cytidine [extracellular space] <=> cytidine [cytosol]
   Genes: Slc29a2 or LOC100754792

40. cytidine transport in via sodium symport
   sodium [extracellular space] + cytidine [extracellular space] => sodium [cytosol] + cytidine [cytosol]
   Genes: LOC100751684 or LOC100758335

41. deoxyadenosine transport via diffusion
   deoxyadenosine [extracellular space] <=> deoxyadenosine [cytosol]
   Genes: Slc29a2

42. deoxycytidine transport via diffusion
   deoxycytidine [extracellular space] <=> deoxycytidine [cytosol]
   Genes: Slc29a2

43. deoyguanosine transport via diffusion
   deoxyguanosine [extracellular space] <=> deoxyguanosine [cytosol]
   Genes: Slc29a2

44. deoxyinosine transport via diffusion
   deoxyinosine [extracellular space] <=> deoxyinosine [cytosol]
   Genes: Slc29a2

45. D-lactate transport via proton symport
   H+ [extracellular space] + (r)-lactate [extracellular space] <=> H+ [cytosol] + (r)-lactate [cytosol]
   Genes: Slc16a7 or Slc16a8 or Slc16a1 or Slc16a3

46. deoxyuridine transport via diffusion
   deoxyuridine [extracellular space] <=> deoxyuridine [cytosol]
   Genes: Slc29a2

47. EDRxns036
   (5z,9e,14z)-(8xi,11r,12s)-11,12-epoxy-8-hydroxyicosa-5,9,14-trienoate [cytosol] <=> (5z,9e,14z)-(8xi,11r,12s)-11,12-epoxy-8-hydroxyicosa-5,9,14-trienoate [extracellular space]
   Genes: Slc27a1

48. ethanol reversible transport
   ethanol [extracellular space] <=> ethanol [cytosol]

49. fatty acid electroneutral transport
   sodium [cytosol] + octadecanoate (n-c18:0) [cytosol] <=> sodium [extracellular space] + octadecanoate (n-c18:0) [extracellular space]
   Genes: Slc27a3 or Slc27a4 or Slc27a1 or Slc27a2 or Slc27a5 or Slc27a6

50. FMNALKPle
   h2o + fmn c17h19n4o9p => phosphate + riboflavin c17h20n4o6  (extracellular space)
   Genes: Acp1 or LOC100751774

51. riboflavin transport (ATP dependent)
   atp c10h12n5o13p3 [cytosol] + h2o [cytosol] + riboflavin c17h20n4o6 [extracellular space] => H+ [cytosol] + phosphate [cytosol] + adp c10h12n5o10p2 [cytosol] + riboflavin c17h20n4o6 [cytosol]
   Genes: Slc52a3

52. riboflavin transport inout via proton symport
   H+ [extracellular space] + riboflavin c17h20n4o6 [extracellular space] => H+ [cytosol] + riboflavin c17h20n4o6 [cytosol]
   Genes: Slc52a2 or Slc52a3

53. blood group intracellular transport
   (gal)4 (glc)1 (glcnac)2 (lfuc)1 (cer)1 (14) [extracellular space] <=> (gal)4 (glc)1 (glcnac)2 (lfuc)1 (cer)1 (14) [cytosol]

54. Transport of Galactitol
   galactitol [cytosol] <=> galactitol [extracellular space]

55. glucose transport in via proton symport, cytosolic
   H+ [extracellular space] + d-glucose [extracellular space] <=> H+ [cytosol] + d-glucose [cytosol]
   Genes: LOC100750542

56. L-glycerate export
   (s)-glycerate [cytosol] => (s)-glycerate [extracellular space]

57. gq1b hs transport
   gq1b [cytosol] <=> gq1b [extracellular space]

58. guanosine facilated transport in cytosol
   guanosine [extracellular space] <=> guanosine [cytosol]
   Genes: Slc29a2 or LOC100754792

59. guanosine transport in via sodium (1:2) symport
   2 sodium [extracellular space] + guanosine [extracellular space] => 2 sodium [cytosol] + guanosine [cytosol]
   Genes: LOC100758335

60. Guanine transport
   guanine [extracellular space] <=> guanine [cytosol]
   Genes: Slc29a2 or LOC100754792

61. HMR 0292
   11-cis-eicosenoate [extracellular space] <=> 11-cis-eicosenoate [cytosol]
   Genes: Slc27a6 or Fabp3 or Slc27a1 or Cd36 or Slc27a3 or LOC100754451 or Fabp1 or Fabp7 or Fabp5 or Slc27a4 or Fabp6 or Fabp4 or Fabp12 or Fabp9

62. HMR 0317
   atp c10h12n5o13p3 [cytosol] + h2o [cytosol] + behenate, docosanoate [cytosol] => H+ [cytosol] + phosphate [cytosol] + adp c10h12n5o10p2 [cytosol] + behenate, docosanoate [extracellular space]
   Genes: Abca1

63. HMR 0770
   d-glucosyl-n-acylsphingosine [cytosol] <=> d-glucosyl-n-acylsphingosine [extracellular space]
   Genes: Gltp

64. Endocytosis of Glucosylceramide
   h2o [lysosome] + ATP [lysosome] + d-glucosyl-n-acylsphingosine [extracellular space] => H+ [lysosome] + ADP [lysosome] + phosphate [lysosome] + d-glucosyl-n-acylsphingosine [lysosome]

65. HMR 9191
   d-serine [extracellular space] => d-serine [cytosol]
   Genes: Slc7a10 or Slc3a2

66. D-Serine/Glutamine reversible exchange
   l-glutamine [cytosol] + d-serine [extracellular space] <=> d-serine [cytosol] + l-glutamine [extracellular space]
   Genes: Slc3a2 and Slc7a10

67. L-alanine/L-glutamine Na-dependent exchange (Gln-L in)
   l-alanine [cytosol] + sodium [extracellular space] + l-glutamine [extracellular space] => l-glutamine [cytosol] + sodium [cytosol] + l-alanine [extracellular space]
   Genes: Slc1a5

68. L-alanine/L-asparagine Na-dependent exchange (Ala-L in)
   l-asparagine [cytosol] + sodium [extracellular space] + l-alanine [extracellular space] => l-alanine [cytosol] + sodium [cytosol] + l-asparagine [extracellular space]
   Genes: Slc1a5

69. L-alanine/L-asparagine Na-dependent exchange (Asn-L in)
   l-alanine [cytosol] + sodium [extracellular space] + l-asparagine [extracellular space] => l-asparagine [cytosol] + sodium [cytosol] + l-alanine [extracellular space]
   Genes: Slc1a5

70. L-alanine/L-cysteine Na-dependent exchange (Ala-L in)
   l-cysteine [cytosol] + sodium [extracellular space] + l-alanine [extracellular space] => l-alanine [cytosol] + l-cysteine [extracellular space] + sodium [cytosol]
   Genes: Slc1a4 or Slc1a5

71. L-alanine/L-cysteine Na-dependent exchange (Cys-L in)
   l-alanine [cytosol] + l-cysteine [extracellular space] + sodium [extracellular space] => l-cysteine [cytosol] + sodium [cytosol] + l-alanine [extracellular space]
   Genes: Slc1a5

72. L-alanine/L-glutamine Na-dependent exchange (Ala-L in)
   l-glutamine [cytosol] + sodium [extracellular space] + l-alanine [extracellular space] => l-alanine [cytosol] + sodium [cytosol] + l-glutamine [extracellular space]
   Genes: Slc1a5

73. L-alanine/L-serine Na-dependent exchange (Ser-L in)
   l-alanine [cytosol] + sodium [extracellular space] + l-serine [extracellular space] => l-serine [cytosol] + sodium [cytosol] + l-alanine [extracellular space]
   Genes: Slc1a5

74. L-alanine/L-serine Na-dependent exchange (Ala-L in)
   l-serine [cytosol] + sodium [extracellular space] + l-alanine [extracellular space] => l-alanine [cytosol] + sodium [cytosol] + l-serine [extracellular space]
   Genes: Slc1a5

75. L-alanine/L-threonine Na-dependent exchange (Thr-L in)
   l-alanine [cytosol] + sodium [extracellular space] + l-threonine [extracellular space] => l-threonine [cytosol] + sodium [cytosol] + l-alanine [extracellular space]
   Genes: Slc1a5

76. Alanine-Sodium symporter
   sodium [extracellular space] + l-alanine [extracellular space] => l-alanine [cytosol] + sodium [cytosol]
   Genes: Slc38a1 or Slc38a2 or Slc38a4

77. Amino Acid-Polyamine-Organocation (APC) TCDB:2.A.3.8.1
   l-tryptophan [cytosol] + l-alanine [extracellular space] <=> l-alanine [cytosol] + l-tryptophan [extracellular space]
   Genes: Slc7a5

78. Amino Acid-Polyamine-Organocation (APC) TCDB:2.A.3.8.1
   l-tyrosine [cytosol] + l-alanine [extracellular space] <=> l-alanine [cytosol] + l-tyrosine [extracellular space]
   Genes: Slc7a5

79. Amino Acid-Polyamine-Organocation (APC) TCDB:2.A.3.8.1
   l-leucine [cytosol] + l-alanine [extracellular space] <=> l-alanine [cytosol] + l-leucine [extracellular space]
   Genes: Slc7a5

80. Amino Acid-Polyamine-Organocation (APC) TCDB:2.A.3.8.1
   l-proline [cytosol] + l-alanine [extracellular space] <=> l-alanine [cytosol] + l-proline [extracellular space]
   Genes: Slc7a5

81. Amino Acid-Polyamine-Organocation (APC) TCDB:2.A.3.8.1
   l-asparagine [cytosol] + l-alanine [extracellular space] <=> l-alanine [cytosol] + l-asparagine [extracellular space]
   Genes: Slc7a5

82. Amino Acid-Polyamine-Organocation (APC) TCDB:2.A.3.8.1
   l-homoserine [cytosol] + l-alanine [extracellular space] <=> l-alanine [cytosol] + l-homoserine [extracellular space]
   Genes: Slc7a5

83. Amino Acid-Polyamine-Organocation (APC) TCDB:2.A.3.8.1
   l-isoleucine [cytosol] + l-alanine [extracellular space] <=> l-alanine [cytosol] + l-isoleucine [extracellular space]
   Genes: Slc7a5

84. Y+LAT2 Utilized transport
   l-alanine [cytosol] + sodium [extracellular space] + l-methionine [extracellular space] => l-methionine [cytosol] + sodium [cytosol] + l-alanine [extracellular space]
   Genes: Slc7a6 and Slc3a2

85. L-alanine/L-threonine Na-dependent exchange (Ala-L in)
   l-threonine [cytosol] + sodium [extracellular space] + l-alanine [extracellular space] => l-alanine [cytosol] + sodium [cytosol] + l-threonine [extracellular space]
   Genes: Slc1a5

86. Y+LAT2 Utilized transport
   l-alanine [cytosol] + sodium [extracellular space] + l-tryptophan [extracellular space] => l-tryptophan [cytosol] + sodium [cytosol] + l-alanine [extracellular space]
   Genes: Slc7a6 and Slc3a2

87. Y+LAT2 Utilized transport
   l-methionine [cytosol] + sodium [extracellular space] + l-alanine [extracellular space] => l-alanine [cytosol] + sodium [cytosol] + l-methionine [extracellular space]
   Genes: Slc7a6 and Slc3a2

88. Y+LAT2 Utilized transport
   l-alanine [cytosol] + sodium [extracellular space] + l-phenylalanine [extracellular space] => l-phenylalanine [cytosol] + sodium [cytosol] + l-alanine [extracellular space]
   Genes: Slc7a6 and Slc3a2

89. Y+LAT2 Utilized transport
   l-tryptophan [cytosol] + sodium [extracellular space] + l-alanine [extracellular space] => l-alanine [cytosol] + sodium [cytosol] + l-tryptophan [extracellular space]
   Genes: Slc7a6 and Slc3a2

90. Y+LAT2 Utilized transport
   l-alanine [cytosol] + sodium [extracellular space] + l-tyrosine [extracellular space] => l-tyrosine [cytosol] + sodium [cytosol] + l-alanine [extracellular space]
   Genes: Slc7a6 and Slc3a2

91. Y+LAT2 Utilized transport
   l-phenylalanine [cytosol] + sodium [extracellular space] + l-alanine [extracellular space] => l-alanine [cytosol] + sodium [cytosol] + l-phenylalanine [extracellular space]
   Genes: Slc7a6 and Slc3a2

92. Y+LAT2 Utilized transport
   l-alanine [cytosol] + l-leucine [extracellular space] + sodium [extracellular space] => l-leucine [cytosol] + sodium [cytosol] + l-alanine [extracellular space]
   Genes: Slc7a6 and Slc3a2

93. Y+LAT2 Utilized transport
   l-tyrosine [cytosol] + sodium [extracellular space] + l-alanine [extracellular space] => l-alanine [cytosol] + sodium [cytosol] + l-tyrosine [extracellular space]
   Genes: Slc7a6 and Slc3a2

94. Y+LAT2 Utilized transport
   l-alanine [cytosol] + sodium [extracellular space] + l-proline [extracellular space] => l-proline [cytosol] + sodium [cytosol] + l-alanine [extracellular space]
   Genes: Slc7a6 and Slc3a2

95. Y+LAT2 Utilized transport
   l-leucine [cytosol] + sodium [extracellular space] + l-alanine [extracellular space] => l-alanine [cytosol] + l-leucine [extracellular space] + sodium [cytosol]
   Genes: Slc7a6 and Slc3a2

96. Y+LAT2 Utilized transport
   l-alanine [cytosol] + sodium [extracellular space] + l-valine [extracellular space] => l-valine [cytosol] + sodium [cytosol] + l-alanine [extracellular space]
   Genes: Slc7a6 and Slc3a2

97. Y+LAT2 Utilized transport
   l-proline [cytosol] + sodium [extracellular space] + l-alanine [extracellular space] => l-alanine [cytosol] + sodium [cytosol] + l-proline [extracellular space]
   Genes: Slc7a6 and Slc3a2

98. Y+LAT2 Utilized transport
   l-alanine [cytosol] + sodium [extracellular space] + l-homoserine [extracellular space] => l-homoserine [cytosol] + sodium [cytosol] + l-alanine [extracellular space]
   Genes: Slc7a6 and Slc3a2

99. Y+LAT2 Utilized transport
   l-valine [cytosol] + sodium [extracellular space] + l-alanine [extracellular space] => l-alanine [cytosol] + sodium [cytosol] + l-valine [extracellular space]
   Genes: Slc7a6 and Slc3a2

100. Y+LAT2 Utilized transport
   l-alanine [cytosol] + sodium [extracellular space] + l-isoleucine [extracellular space] => l-isoleucine [cytosol] + sodium [cytosol] + l-alanine [extracellular space]
   Genes: Slc7a6 and Slc3a2

101. Y+LAT2 Utilized transport
   l-homoserine [cytosol] + sodium [extracellular space] + l-alanine [extracellular space] => l-alanine [cytosol] + sodium [cytosol] + l-homoserine [extracellular space]
   Genes: Slc7a6 and Slc3a2

102. Amino Acid-Polyamine-Organocation (APC) TCDB:2.A.3.8.15
   l-alanine [cytosol] + l-lysinium(1+) [extracellular space] => l-lysinium(1+) [cytosol] + l-alanine [extracellular space]
   Genes: (Slc7a6 or Slc7a9) and Slc3a2

103. Y+LAT2 Utilized transport
   l-isoleucine [cytosol] + sodium [extracellular space] + l-alanine [extracellular space] => l-alanine [cytosol] + sodium [cytosol] + l-isoleucine [extracellular space]
   Genes: Slc7a6 and Slc3a2

104. Amino Acid-Polyamine-Organocation (APC) TCDB:2.A.3.8.15
   l-alanine [cytosol] + l-argininium(1+) [extracellular space] => l-argininium(1+) [cytosol] + l-alanine [extracellular space]
   Genes: (Slc7a6 or Slc7a9) and Slc3a2

105. Y+LAT2 Utilized transport
   l-lysinium(1+) [cytosol] + sodium [extracellular space] + l-alanine [extracellular space] => l-alanine [cytosol] + sodium [cytosol] + l-lysinium(1+) [extracellular space]
   Genes: Slc7a6 and Slc3a2

106. Amino Acid-Polyamine-Organocation (APC) TCDB:2.A.3.8.15
   l-alanine [cytosol] + l-histidine [extracellular space] => l-histidine [cytosol] + l-alanine [extracellular space]
   Genes: (Slc7a6 or Slc7a9) and Slc3a2

107. Y+LAT2 Utilized transport
   l-argininium(1+) [cytosol] + sodium [extracellular space] + l-alanine [extracellular space] => l-alanine [cytosol] + sodium [cytosol] + l-argininium(1+) [extracellular space]
   Genes: Slc7a6 and Slc3a2

108. Amino Acid-Polyamine-Organocation (APC) TCDB:2.A.3.8.15
   l-alanine [cytosol] + l-citrulline [extracellular space] => l-citrulline [cytosol] + l-alanine [extracellular space]
   Genes: (Slc7a6 or Slc7a9) and Slc3a2

109. Y+LAT2 Utilized transport
   ornithine [cytosol] + sodium [extracellular space] + l-alanine [extracellular space] => l-alanine [cytosol] + ornithine [extracellular space] + sodium [cytosol]
   Genes: Slc7a6 and Slc3a2

110. Y+LAT2 Utilized transport
   ornithine [cytosol] + l-lysinium(1+) [extracellular space] <=> ornithine [extracellular space] + l-lysinium(1+) [cytosol]
   Genes: Slc7a6 and Slc3a2

111. Arginine/Lysine exchanger (Arg in)
   l-lysinium(1+) [cytosol] + l-argininium(1+) [extracellular space] <=> l-argininium(1+) [cytosol] + l-lysinium(1+) [extracellular space]
   Genes: (Slc7a6 and Slc3a2) or (Slc7a9 and Slc3a1)

112. Y+LAT2 Utilized transport
   ornithine [cytosol] + l-argininium(1+) [extracellular space] <=> l-argininium(1+) [cytosol] + ornithine [extracellular space]
   Genes: Slc7a6 and Slc3a2

113. Y+LAT2 Utilized transport
   l-histidine [cytosol] + sodium [extracellular space] + l-argininium(1+) [extracellular space] <=> l-argininium(1+) [cytosol] + sodium [cytosol] + l-histidine [extracellular space]
   Genes: Slc7a6 and Slc3a2

114. Y+LAT2 Utilized transport
   l-citrulline [cytosol] + l-argininium(1+) [extracellular space] <=> l-argininium(1+) [cytosol] + l-citrulline [extracellular space]
   Genes: Slc7a6 and Slc3a2

115. Y+LAT2 Utilized transport
   l-argininium(1+) [cytosol] + glycine [extracellular space] + sodium [extracellular space] => glycine [cytosol] + sodium [cytosol] + l-argininium(1+) [extracellular space]
   Genes: Slc7a6 and Slc3a2

116. Transport by Y+Lat-2 into Extracellular Space
   n1-acetylspermidine [cytosol] + l-argininium(1+) [extracellular space] => l-argininium(1+) [cytosol] + n(1)-acetylspermidine [extracellular space]
   Genes: Slc7a6 and Slc3a2

117. Y+LAT2 Utilized transport
   l-argininium(1+) [cytosol] + sodium [extracellular space] + l-glutamine [extracellular space] <=> l-glutamine [cytosol] + sodium [cytosol] + l-argininium(1+) [extracellular space]
   Genes: Slc7a6 and Slc3a2

118. Y+LAT2 Utilized transport
   l-argininium(1+) [cytosol] + sodium [extracellular space] + l-methionine [extracellular space] <=> l-methionine [cytosol] + sodium [cytosol] + l-argininium(1+) [extracellular space]
   Genes: Slc7a6 and Slc3a2

119. Y+LAT2 Utilized transport
   l-argininium(1+) [cytosol] + l-cysteine [extracellular space] + sodium [extracellular space] <=> l-cysteine [cytosol] + sodium [cytosol] + l-argininium(1+) [extracellular space]
   Genes: Slc7a6 and Slc3a2

120. Y+LAT2 / Y+LAT1 Utilized transport
   l-argininium(1+) [cytosol] + l-leucine [extracellular space] + sodium [extracellular space] <=> l-leucine [cytosol] + sodium [cytosol] + l-argininium(1+) [extracellular space]
   Genes: (Slc7a6 and Slc3a2) or (Slc7a7 and Slc3a2)

121. Amino Acid-Polyamine-Organocation (APC) TCDB:2.A.3.8.15
   glycine [cytosol] + l-argininium(1+) [extracellular space] => l-argininium(1+) [cytosol] + glycine [extracellular space]
   Genes: (Slc7a6 or Slc7a9) and Slc3a2

122. Y+LAT2 Utilized transport
   l-argininium(1+) [cytosol] + sodium [extracellular space] + l-serine [extracellular space] => l-serine [cytosol] + sodium [cytosol] + l-argininium(1+) [extracellular space]
   Genes: Slc7a6 and Slc3a2

123. Amino Acid-Polyamine-Organocation (APC) TCDB:2.A.3.8.15
   l-glutamine [cytosol] + l-argininium(1+) [extracellular space] => l-argininium(1+) [cytosol] + l-glutamine [extracellular space]
   Genes: (Slc7a6 or Slc7a9) and Slc3a2

124. Y+LAT2 Utilized transport
   l-argininium(1+) [cytosol] + sodium [extracellular space] + l-tryptophan [extracellular space] => l-tryptophan [cytosol] + sodium [cytosol] + l-argininium(1+) [extracellular space]
   Genes: Slc7a6 and Slc3a2

125. Amino Acid-Polyamine-Organocation (APC) TCDB:2.A.3.8.15
   l-serine [cytosol] + l-argininium(1+) [extracellular space] => l-argininium(1+) [cytosol] + l-serine [extracellular space]
   Genes: (Slc7a6 or Slc7a9) and Slc3a2

126. Y+LAT2 Utilized transport
   l-argininium(1+) [cytosol] + sodium [extracellular space] + l-phenylalanine [extracellular space] => l-phenylalanine [cytosol] + sodium [cytosol] + l-argininium(1+) [extracellular space]
   Genes: Slc7a6 and Slc3a2

127. Amino Acid-Polyamine-Organocation (APC) TCDB:2.A.3.8.15
   l-methionine [cytosol] + l-argininium(1+) [extracellular space] => l-argininium(1+) [cytosol] + l-methionine [extracellular space]
   Genes: (Slc7a6 or Slc7a9) and Slc3a2

128. Y+LAT2 Utilized transport
   l-argininium(1+) [cytosol] + sodium [extracellular space] + l-tyrosine [extracellular space] => l-tyrosine [cytosol] + sodium [cytosol] + l-argininium(1+) [extracellular space]
   Genes: Slc7a6 and Slc3a2

129. Amino Acid-Polyamine-Organocation (APC) TCDB:2.A.3.8.15
   l-tryptophan [cytosol] + l-argininium(1+) [extracellular space] => l-argininium(1+) [cytosol] + l-tryptophan [extracellular space]
   Genes: (Slc7a6 or Slc7a9) and Slc3a2

130. Y+LAT2 Utilized transport
   l-argininium(1+) [cytosol] + sodium [extracellular space] + l-proline [extracellular space] => l-proline [cytosol] + sodium [cytosol] + l-argininium(1+) [extracellular space]
   Genes: Slc7a6 and Slc3a2

131. Amino Acid-Polyamine-Organocation (APC) TCDB:2.A.3.8.15
   l-phenylalanine [cytosol] + l-argininium(1+) [extracellular space] => l-argininium(1+) [cytosol] + l-phenylalanine [extracellular space]
   Genes: (Slc7a6 or Slc7a9) and Slc3a2

132. Y+LAT2 Utilized transport
   l-argininium(1+) [cytosol] + sodium [extracellular space] + l-asparagine [extracellular space] => l-asparagine [cytosol] + sodium [cytosol] + l-argininium(1+) [extracellular space]
   Genes: Slc7a6 and Slc3a2

133. Amino Acid-Polyamine-Organocation (APC) TCDB:2.A.3.8.15
   l-tyrosine [cytosol] + l-argininium(1+) [extracellular space] => l-argininium(1+) [cytosol] + l-tyrosine [extracellular space]
   Genes: (Slc7a6 or Slc7a9) and Slc3a2

134. Y+LAT2 Utilized transport
   l-argininium(1+) [cytosol] + sodium [extracellular space] + l-valine [extracellular space] => l-valine [cytosol] + sodium [cytosol] + l-argininium(1+) [extracellular space]
   Genes: Slc7a6 and Slc3a2

135. Amino Acid-Polyamine-Organocation (APC) TCDB:2.A.3.8.15
   l-cysteine [cytosol] + l-argininium(1+) [extracellular space] => l-argininium(1+) [cytosol] + l-cysteine [extracellular space]
   Genes: (Slc7a6 or Slc7a9) and Slc3a2

136. Y+LAT2 Utilized transport
   l-argininium(1+) [cytosol] + sodium [extracellular space] + l-threonine [extracellular space] => l-threonine [cytosol] + sodium [cytosol] + l-argininium(1+) [extracellular space]
   Genes: Slc7a6 and Slc3a2

137. Amino Acid-Polyamine-Organocation (APC) TCDB:2.A.3.8.15
   l-leucine [cytosol] + l-argininium(1+) [extracellular space] => l-argininium(1+) [cytosol] + l-leucine [extracellular space]
   Genes: (Slc7a6 or Slc7a9) and Slc3a2

138. Y+LAT2 Utilized transport
   l-argininium(1+) [cytosol] + sodium [extracellular space] + l-homoserine [extracellular space] => l-homoserine [cytosol] + sodium [cytosol] + l-argininium(1+) [extracellular space]
   Genes: Slc7a6 and Slc3a2

139. Amino Acid-Polyamine-Organocation (APC) TCDB:2.A.3.8.15
   l-proline [cytosol] + l-argininium(1+) [extracellular space] => l-argininium(1+) [cytosol] + l-proline [extracellular space]
   Genes: (Slc7a6 or Slc7a9) and Slc3a2

140. Y+LAT2 Utilized transport
   l-argininium(1+) [cytosol] + sodium [extracellular space] + l-isoleucine [extracellular space] => l-isoleucine [cytosol] + sodium [cytosol] + l-argininium(1+) [extracellular space]
   Genes: Slc7a6 and Slc3a2

141. Amino Acid-Polyamine-Organocation (APC) TCDB:2.A.3.8.15
   l-asparagine [cytosol] + l-argininium(1+) [extracellular space] => l-argininium(1+) [cytosol] + l-asparagine [extracellular space]
   Genes: (Slc7a6 or Slc7a9) and Slc3a2

142. L-cysteine/L-asparagine Na-dependent exchange (Asn-L in)
   l-cysteine [cytosol] + sodium [extracellular space] + l-asparagine [extracellular space] => l-asparagine [cytosol] + l-cysteine [extracellular space] + sodium [cytosol]
   Genes: Slc1a5

143. L-cysteine/L-asparagine Na-dependent exchange (Cys-L in)
   l-asparagine [cytosol] + l-cysteine [extracellular space] + sodium [extracellular space] => l-cysteine [cytosol] + sodium [cytosol] + l-asparagine [extracellular space]
   Genes: Slc1a5

144. L-glutamine/L-asparagine Na-dependent exchange (Asn-L in)
   l-glutamine [cytosol] + sodium [extracellular space] + l-asparagine [extracellular space] => l-asparagine [cytosol] + sodium [cytosol] + l-glutamine [extracellular space]
   Genes: Slc1a5

145. L-glutamine/L-asparagine Na-dependent exchange (Gln-L in)
   l-asparagine [cytosol] + sodium [extracellular space] + l-glutamine [extracellular space] => l-glutamine [cytosol] + sodium [cytosol] + l-asparagine [extracellular space]
   Genes: Slc1a5

146. L-serine/L-asparagine Na-dependent exchange (Asn-L in)
   l-serine [cytosol] + sodium [extracellular space] + l-asparagine [extracellular space] => l-asparagine [cytosol] + sodium [cytosol] + l-serine [extracellular space]
   Genes: Slc1a5

147. L-serine/L-asparagine Na-dependent exchange (Ser-L in)
   l-asparagine [cytosol] + sodium [extracellular space] + l-serine [extracellular space] => l-serine [cytosol] + sodium [cytosol] + l-asparagine [extracellular space]
   Genes: Slc1a5

148. L-asparagine transport in via sodium symport
   sodium [extracellular space] + l-asparagine [extracellular space] => l-asparagine [cytosol] + sodium [cytosol]
   Genes: Slc38a1 or Slc38a2 or Slc38a4

149. L-threonine/L-asparagine Na-dependent exchange (Thr-L in)
   l-asparagine [cytosol] + sodium [extracellular space] + l-threonine [extracellular space] => l-threonine [cytosol] + sodium [cytosol] + l-asparagine [extracellular space]
   Genes: Slc1a5

150. L-threonine/L-asparagine Na-dependent exchange (Asn-L in)
   l-threonine [cytosol] + sodium [extracellular space] + l-asparagine [extracellular space] => l-asparagine [cytosol] + sodium [cytosol] + l-threonine [extracellular space]
   Genes: Slc1a5

151. Amino Acid-Polyamine-Organocation (APC) TCDB:2.A.3.8.1
   l-asparagine [cytosol] + glycine [extracellular space] <=> glycine [cytosol] + l-asparagine [extracellular space]
   Genes: Slc7a5

152. Amino Acid-Polyamine-Organocation (APC) TCDB:2.A.3.8.1
   l-asparagine [cytosol] + l-glutamine [extracellular space] <=> l-glutamine [cytosol] + l-asparagine [extracellular space]
   Genes: Slc7a5

153. Amino Acid-Polyamine-Organocation (APC) TCDB:2.A.3.8.1
   l-asparagine [cytosol] + l-serine [extracellular space] <=> l-serine [cytosol] + l-asparagine [extracellular space]
   Genes: Slc7a5

154. Amino Acid-Polyamine-Organocation (APC) TCDB:2.A.3.8.1
   l-asparagine [cytosol] + l-methionine [extracellular space] <=> l-methionine [cytosol] + l-asparagine [extracellular space]
   Genes: Slc7a5

155. Amino Acid-Polyamine-Organocation (APC) TCDB:2.A.3.8.1
   l-asparagine [cytosol] + l-tryptophan [extracellular space] <=> l-tryptophan [cytosol] + l-asparagine [extracellular space]
   Genes: Slc7a5

156. Amino Acid-Polyamine-Organocation (APC) TCDB:2.A.3.8.1
   l-asparagine [cytosol] + l-tyrosine [extracellular space] <=> l-tyrosine [cytosol] + l-asparagine [extracellular space]
   Genes: Slc7a5

157. Amino Acid-Polyamine-Organocation (APC) TCDB:2.A.3.8.1
   l-asparagine [cytosol] + l-cysteine [extracellular space] <=> l-cysteine [cytosol] + l-asparagine [extracellular space]
   Genes: Slc7a5 and Slc3a2

158. Amino Acid-Polyamine-Organocation (APC) TCDB:2.A.3.8.1
   l-asparagine [cytosol] + l-leucine [extracellular space] <=> l-leucine [cytosol] + l-asparagine [extracellular space]
   Genes: Slc7a5 and Slc3a2

159. Amino Acid-Polyamine-Organocation (APC) TCDB:2.A.3.8.1
   l-asparagine [cytosol] + l-proline [extracellular space] <=> l-proline [cytosol] + l-asparagine [extracellular space]
   Genes: Slc7a5 and Slc3a2

160. Amino Acid-Polyamine-Organocation (APC) TCDB:2.A.3.8.1
   l-valine [cytosol] + l-asparagine [extracellular space] <=> l-asparagine [cytosol] + l-valine [extracellular space]
   Genes: Slc7a5 and Slc3a2

161. Amino Acid-Polyamine-Organocation (APC) TCDB:2.A.3.8.1
   l-threonine [cytosol] + l-asparagine [extracellular space] <=> l-asparagine [cytosol] + l-threonine [extracellular space]
   Genes: Slc7a5 and Slc3a2

162. Amino Acid-Polyamine-Organocation (APC) TCDB:2.A.3.8.1
   l-homoserine [cytosol] + l-asparagine [extracellular space] <=> l-asparagine [cytosol] + l-homoserine [extracellular space]
   Genes: Slc7a5 and Slc3a2

163. Amino Acid-Polyamine-Organocation (APC) TCDB:2.A.3.8.1
   l-isoleucine [cytosol] + l-asparagine [extracellular space] <=> l-asparagine [cytosol] + l-isoleucine [extracellular space]
   Genes: Slc7a5 and Slc3a2

164. Y+LAT2 Utilized transport
   l-asparagine [cytosol] + glycine [extracellular space] + sodium [extracellular space] => glycine [cytosol] + sodium [cytosol] + l-asparagine [extracellular space]
   Genes: Slc7a6 and Slc3a2

165. Y+LAT2 Utilized transport
   glycine [cytosol] + sodium [extracellular space] + l-asparagine [extracellular space] => l-asparagine [cytosol] + glycine [extracellular space] + sodium [cytosol]
   Genes: Slc7a6 and Slc3a2

166. Y+LAT2 Utilized transport
   l-asparagine [cytosol] + sodium [extracellular space] + l-methionine [extracellular space] => l-methionine [cytosol] + sodium [cytosol] + l-asparagine [extracellular space]
   Genes: Slc7a6 and Slc3a2

167. Y+LAT2 Utilized transport
   l-methionine [cytosol] + sodium [extracellular space] + l-asparagine [extracellular space] => l-asparagine [cytosol] + sodium [cytosol] + l-methionine [extracellular space]
   Genes: Slc7a6 and Slc3a2

168. Y+LAT2 Utilized transport
   l-asparagine [cytosol] + sodium [extracellular space] + l-tryptophan [extracellular space] => l-tryptophan [cytosol] + sodium [cytosol] + l-asparagine [extracellular space]
   Genes: Slc7a6 and Slc3a2

169. Y+LAT2 Utilized transport
   l-tryptophan [cytosol] + sodium [extracellular space] + l-asparagine [extracellular space] => l-asparagine [cytosol] + sodium [cytosol] + l-tryptophan [extracellular space]
   Genes: Slc7a6 and Slc3a2

170. Y+LAT2 Utilized transport
   l-asparagine [cytosol] + sodium [extracellular space] + l-phenylalanine [extracellular space] => l-phenylalanine [cytosol] + sodium [cytosol] + l-asparagine [extracellular space]
   Genes: Slc7a6 and Slc3a2

171. Y+LAT2 Utilized transport
   l-phenylalanine [cytosol] + sodium [extracellular space] + l-asparagine [extracellular space] => l-asparagine [cytosol] + sodium [cytosol] + l-phenylalanine [extracellular space]
   Genes: Slc7a6 and Slc3a2

172. Y+LAT2 Utilized transport
   l-asparagine [cytosol] + sodium [extracellular space] + l-tyrosine [extracellular space] => l-tyrosine [cytosol] + sodium [cytosol] + l-asparagine [extracellular space]
   Genes: Slc7a6 and Slc3a2

173. Y+LAT2 Utilized transport
   l-tyrosine [cytosol] + sodium [extracellular space] + l-asparagine [extracellular space] => l-asparagine [cytosol] + sodium [cytosol] + l-tyrosine [extracellular space]
   Genes: Slc7a6 and Slc3a2

174. Y+LAT2 Utilized transport
   l-asparagine [cytosol] + l-leucine [extracellular space] + sodium [extracellular space] => l-leucine [cytosol] + sodium [cytosol] + l-asparagine [extracellular space]
   Genes: Slc7a6 and Slc3a2

175. Y+LAT2 Utilized transport
   l-leucine [cytosol] + sodium [extracellular space] + l-asparagine [extracellular space] => l-asparagine [cytosol] + l-leucine [extracellular space] + sodium [cytosol]
   Genes: Slc7a6 and Slc3a2

176. Y+LAT2 Utilized transport
   l-asparagine [cytosol] + sodium [extracellular space] + l-proline [extracellular space] => l-proline [cytosol] + sodium [cytosol] + l-asparagine [extracellular space]
   Genes: Slc7a6 and Slc3a2

Subsystem: TRANSPORT, EXTRACELLULAR